One subsystem of Clostridium scindens ATCC 35704 (cgj-tang/MAMBO_MCMC_run), a genome-scale metabolic model of [Clostridium] scindens ATCC 35704: 7 reactions and 5 genes.
The model file names no subsystems; reactions are grouped by the subsystem or pathway that their identifiers have in BiGG, VMH, KEGG or MetaCyc, so a group may be only a fragment of its pathway.

reaction | equation | compartment | EC | gene rule | PMID
Hexadecanoyl(palmitoyl)-glycerol-3-phosphate O-acyltransferase | Glycerol 3-phosphate + fa6coa,Iso-C16:0 CoA Isohexadecanoyl-CoA <=> 1-hexadecanoyl-sn-glycerol 3-phosphate + CoA | cytosol | - | 0000000.0.peg.1317 and 0000000.0.peg.1379 | -
Peptidoglycan subunit synthesis | Peptidoglycan polymer (n-1 subunits) + H+ + Undecaprenyl-diphospho-N-acetylmuramoyl-(N-acetylglucosamine)-L-ala-D-glu-meso-2,6-diaminopimeloyl-D-ala-D-ala => Peptidoglycan polymer (n subunits) + CO2 + Undecaprenyl diphosphate | cytosol | - | 0000000.0.peg.3347 | -
Tetradecanoyl-CoA(myristoyl)-glycerol-3-phosphate O-acyltransferase | Glycerol 3-phosphate + Tetradecanoyl-CoA (n-C14:0CoA) <=> 1-tetradecanoyl-sn-glycerol 3-phosphate + CoA | cytosol | - | 0000000.0.peg.1317 and 0000000.0.peg.1379 | -
Minor teichoic acid synthesis (n=30) | H2O + 30 UDP-N-acetyl-D-galactosamine(2-) + 30 UDPglucose <=> minor teichoic acid (acetylgalactosamine glucose phosphate, n=30) + 30 UDP + 30 UMP | cytosol | - | - | -
Teichoic acid D-alanine substituted export | Peptidoglycan polymer (n-1 subunits) + Prenol-45n teichoic acid-alanine substituted <=> glycerol teichoic acid (n=45), linked, D-ala substituted + Undecaprenyl phosphate | cytosol | - | 0000000.0.peg.363 or 0000000.0.peg.657 | -
Teichoic acid glucose substituted export | Peptidoglycan polymer (n-1 subunits) + Prenol-45n teichoic acid-glucose substituted <=> glycerol teichoic acid (n=45), linked, glucose substituted + Undecaprenyl phosphate | cytosol | - | 0000000.0.peg.363 or 0000000.0.peg.657 | -
Teichoic acid unsubstituted export | Peptidoglycan polymer (n-1 subunits) + Prenol-45n teichoic acid <=> glycerol teichoic acid (n=45), linked, unsubstituted + Undecaprenyl phosphate | cytosol | - | 0000000.0.peg.363 or 0000000.0.peg.657 | -

Genes: 0000000.0.peg.1317, 0000000.0.peg.1379, 0000000.0.peg.3347, 0000000.0.peg.363, 0000000.0.peg.657

Subsystem: Cell wall biosynthesis